A KEGG organism pathway
Organism: Staphylococcus aureus subsp. aureus T0131 (MRSA) (Prokaryotes > Bacteria > Bacilli > Staphylococcus)
The steps and any description are KEGG's general ones. This genome's genes are matched to them by orthology.

Reaction sequence 1:
1) UDP-N-acetyl-alpha-D-glucosamine => UDP-2-acetamido-2,6-dideoxy-beta-L-arabino-hexos-4-ulose. UDP-N-acetyl-alpha-D-glucosamine <=> UDP-2-acetamido-2,6-dideoxy-beta-L-arabino-hexos-4-ulose + H2O (R09697, EC 4.2.1.115). Catalysed by UDP-N-acetylglucosamine 4,6-dehydratase: SAT0131_00143.
2) UDP-2-acetamido-2,6-dideoxy-beta-L-arabino-hexos-4-ulose <=> UDP-2-acetamido-2,6-dideoxy-beta-L-lyxo-4-hexulose (R12553, EC 1.1.1.367). Catalysed by UDP-2-acetamido-2,6-beta-L-arabino-hexul-4-ose reductase: SAT0131_00144.
3) UDP-2-acetamido-2,6-dideoxy-beta-L-lyxo-4-hexulose => UDP-2-acetamido-2,6-dideoxy-beta-L-talose. UDP-2-acetamido-2,6-dideoxy-beta-L-lyxo-4-hexulose + NADPH + H+ <=> UDP-2-acetamido-2,6-dideoxy-beta-L-talose + NADP+ (R12552, EC 1.1.1.367). Catalysed by UDP-2-acetamido-2,6-beta-L-arabino-hexul-4-ose reductase: SAT0131_00144.
4) UDP-2-acetamido-2,6-dideoxy-beta-L-talose <=> UDP-N-acetyl-beta-L-fucosamine (R10676, EC 5.1.3.28). Catalysed by UDP-N-acetyl-L-fucosamine synthase: SAT0131_00145.

Reaction sequence 2:
1) UDP-N-acetyl-alpha-D-glucosamine <=> UDP-N-acetyl-D-mannosamine (R00420, EC 5.1.3.14). Catalysed by UDP-N-acetylglucosamine 2-epimerase (non-hydrolysing): SAT0131_00155, SAT0131_02273.
2) UDP-N-acetyl-D-mannosamine => UDP-N-acetyl-D-mannosaminouronate. UDP-N-acetyl-D-mannosamine + 2 NAD+ + H2O <=> UDP-N-acetyl-D-mannosaminouronate + 2 NADH + 2 H+ (R03317, EC 1.1.1.336). Catalysed by UDP-N-acetyl-D-mannosaminuronic acid dehydrogenase: SAT0131_00154.

Further reactions:
* UDP-N-acetyl-alpha-D-glucosamine => UDP-2-acetamido-4-dehydro-2,6-dideoxyglucose. UDP-N-acetyl-alpha-D-glucosamine <=> UDP-2-acetamido-4-dehydro-2,6-dideoxyglucose + H2O (R10266, EC 4.2.1.135). Catalysed by UDP-N-acetylglucosamine 4,6-dehydratase: SAT0131_00142.
* N-Acetylneuraminate => N-Acetyl-D-mannosamine. N-Acetylneuraminate <=> N-Acetyl-D-mannosamine + Pyruvate (R01811, EC 4.1.3.3). Catalysed by N-acetylneuraminate lyase: SAT0131_00319.
* D-Glucose 1-phosphate <=> UDP-glucose. UTP + D-Glucose 1-phosphate <=> Diphosphate + UDP-glucose (R00289, EC 2.7.7.9). Catalysed by UTP--glucose-1-phosphate uridylyltransferase: SAT0131_02698.
* N-Acetyl-alpha-D-glucosamine 1-phosphate => UDP-N-acetyl-alpha-D-glucosamine. UTP + N-Acetyl-alpha-D-glucosamine 1-phosphate <=> Diphosphate + UDP-N-acetyl-alpha-D-glucosamine (R00416, EC 2.7.7.23). Catalysed by bifunctional UDP-N-acetylglucosamine pyrophosphorylase / glucosamine-1-phosphate N-acetyltransferase: SAT0131_00545.

Name of this pathway: O-Antigen nucleotide sugar biosynthesis - Staphylococcus aureus subsp. aureus T0131 (MRSA)
KEGG pathway sut00541
Class: Metabolism > Glycan biosynthesis and metabolism

Modules complete in this genome:
* UDP-L-FucNAc biosynthesis, UDP-GlcNAc => UDP-L-FucNAc (M00923)
* UDP-ManNAcA biosynthesis, UDP-GlcNAc => UDP-ManNAcA (M01014)
